Pathway: 2-Oxocarboxylic acid metabolism - Klebsiella pneumoniae KCTC 2242
KEGG pathway kpo01210
Organism: Klebsiella pneumoniae KCTC 2242 (Prokaryotes > Bacteria > Enterobacteria > Klebsiella)
Genes are placed on KEGG's reference pathway by orthology. The organism may not use every step.
Only part of this genome's gene assignments is listed here.
Class: Pathway map

[Valine/isoleucine biosynthesis, pyruvate => valine / 2-oxobutanoate => isoleucine (module M00019, complete in this genome)]
(1) Pyruvate => (S)-2-Acetolactate. (S)-2-Acetolactate + CO2 <=> 2 Pyruvate (R00226, EC 2.2.1.6). Catalysed by acetolactate synthase I/II/III large subunit: KPN2242_02845, KPN2242_13260, KPN2242_18385, KPN2242_23455, KPN2242_24350; acetolactate synthase I/III small subunit: ilvH (KPN2242_02850), KPN2242_23450; acetolactate synthase II small subunit: ilvM (KPN2242_24355).
(2) (S)-2-Acetolactate <=> 3-Hydroxy-3-methyl-2-oxobutanoic acid (R05071, EC 1.1.1.86). Catalysed by ketol-acid reductoisomerase: KPN2242_24380.
(3) 3-Hydroxy-3-methyl-2-oxobutanoic acid => (R)-2,3-Dihydroxy-3-methylbutanoate. (R)-2,3-Dihydroxy-3-methylbutanoate + NADP+ <=> 3-Hydroxy-3-methyl-2-oxobutanoic acid + NADPH + H+ (R04440, EC 1.1.1.86). Catalysed by ketol-acid reductoisomerase: KPN2242_24380.
* Alternative to steps 2-3: (S)-2-Acetolactate => (R)-2,3-Dihydroxy-3-methylbutanoate. (R)-2,3-Dihydroxy-3-methylbutanoate + NADP+ <=> (S)-2-Acetolactate + NADPH + H+ (R04439, EC 1.1.1.86). Catalysed by ketol-acid reductoisomerase: KPN2242_24380.
(4) (R)-2,3-Dihydroxy-3-methylbutanoate => 3-Methyl-2-oxobutanoic acid. (R)-2,3-Dihydroxy-3-methylbutanoate <=> 3-Methyl-2-oxobutanoic acid + H2O (R04441, EC 4.2.1.9). Catalysed by dihydroxy-acid dehydratase: KPN2242_24365.
(5) 3-Methyl-2-oxobutanoic acid <=> L-Valine. L-Valine + 2-Oxoglutarate <=> 3-Methyl-2-oxobutanoic acid + L-Glutamate (R01214, EC 2.6.1.42). Catalysed by branched-chain amino acid aminotransferase: KPN2242_24360.
(6) New starting compound: 2-Oxobutanoate => (S)-2-Aceto-2-hydroxybutanoate. Pyruvate + 2-Oxobutanoate <=> (S)-2-Aceto-2-hydroxybutanoate + CO2 (R08648, EC 2.2.1.6). Catalysed by acetolactate synthase I/II/III large subunit: KPN2242_02845, KPN2242_13260, KPN2242_18385, KPN2242_23455, KPN2242_24350; acetolactate synthase I/III small subunit: ilvH, KPN2242_23450; acetolactate synthase II small subunit: ilvM.
(7) (S)-2-Aceto-2-hydroxybutanoate <=> (R)-3-Hydroxy-3-methyl-2-oxopentanoate (R05069, EC 1.1.1.86). Catalysed by ketol-acid reductoisomerase: KPN2242_24380.
(8) (R)-3-Hydroxy-3-methyl-2-oxopentanoate => (R)-2,3-Dihydroxy-3-methylpentanoate. (R)-2,3-Dihydroxy-3-methylpentanoate + NADP+ <=> (R)-3-Hydroxy-3-methyl-2-oxopentanoate + NADPH + H+ (R05068, EC 1.1.1.86). Catalysed by ketol-acid reductoisomerase: KPN2242_24380.
(9) (R)-2,3-Dihydroxy-3-methylpentanoate => (S)-3-Methyl-2-oxopentanoic acid. (R)-2,3-Dihydroxy-3-methylpentanoate <=> (S)-3-Methyl-2-oxopentanoic acid + H2O (R05070, EC 4.2.1.9). Catalysed by dihydroxy-acid dehydratase: KPN2242_24365.
(10) (S)-3-Methyl-2-oxopentanoic acid <=> L-Isoleucine. L-Isoleucine + 2-Oxoglutarate <=> (S)-3-Methyl-2-oxopentanoic acid + L-Glutamate (R02199, EC 2.6.1.42). Catalysed by branched-chain amino acid aminotransferase: KPN2242_24360.

[Citrate cycle, first carbon oxidation, oxaloacetate => 2-oxoglutarate (module M00010, complete in this genome)]
(1) Oxaloacetate + Acetyl-CoA => Citrate. Citrate + CoA <=> Acetyl-CoA + H2O + Oxaloacetate (R00351, EC 2.3.3.1). Catalysed by citrate synthase: KPN2242_05220, gltA (KPN2242_06485).
(2) Citrate => Isocitrate. Citrate <=> cis-Aconitate + H2O (R01325, EC 4.2.1.3). Catalysed by aconitate hydratase: KPN2242_09490; aconitate hydratase 2 / 2-methylisocitrate dehydratase: KPN2242_03060. Then: Isocitrate <=> cis-Aconitate + H2O (R01900, EC 4.2.1.3). Catalysed by aconitate hydratase: KPN2242_09490; aconitate hydratase 2 / 2-methylisocitrate dehydratase: KPN2242_03060. Alternatively: Citrate <=> Isocitrate (R01324, EC 4.2.1.3). Catalysed by aconitate hydratase: KPN2242_09490; aconitate hydratase 2 / 2-methylisocitrate dehydratase: KPN2242_03060.
(3) Isocitrate => 2-Oxoglutarate. Isocitrate + NADP+ <=> Oxalosuccinate + NADPH + H+ (R01899, EC 1.1.1.42). Catalysed by isocitrate dehydrogenase: KPN2242_08800. Then: Oxalosuccinate <=> 2-Oxoglutarate + CO2 (R00268, EC 1.1.1.42). Catalysed by isocitrate dehydrogenase: KPN2242_08800. Alternatively: Isocitrate + NADP+ <=> 2-Oxoglutarate + CO2 + NADPH + H+ (R00267, EC 1.1.1.42). Catalysed by isocitrate dehydrogenase: KPN2242_08800.

[Ornithine biosynthesis, glutamate => ornithine (module M00028, complete in this genome)]
(1) L-Glutamate => N-Acetyl-L-glutamate. Acetyl-CoA + L-Glutamate <=> CoA + N-Acetyl-L-glutamate (R00259, EC 2.3.1.1). Catalysed by amino-acid N-acetyltransferase: KPN2242_19080.
(2) N-Acetyl-L-glutamate => N-Acetyl-L-glutamate 5-phosphate. ATP + N-Acetyl-L-glutamate <=> ADP + N-Acetyl-L-glutamate 5-phosphate (R02649, EC 2.7.2.8). Catalysed by acetylglutamate kinase: KPN2242_24285.
(3) N-Acetyl-L-glutamate 5-phosphate => N-Acetyl-L-glutamate 5-semialdehyde. N-Acetyl-L-glutamate 5-semialdehyde + Orthophosphate + NADP+ <=> N-Acetyl-L-glutamate 5-phosphate + NADPH + H+ (R03443, EC 1.2.1.38). Catalysed by N-acetyl-gamma-glutamyl-phosphate reductase: argC (KPN2242_24280).
(4) N-Acetyl-L-glutamate 5-semialdehyde => N-Acetylornithine. N-Acetylornithine + 2-Oxoglutarate <=> N-Acetyl-L-glutamate 5-semialdehyde + L-Glutamate (R02283, EC 2.6.1.11). Catalysed by acetylornithine/N-succinyldiaminopimelate aminotransferase: argD (KPN2242_21740).
(5) N-Acetylornithine => L-Ornithine. N-Acetylornithine + H2O <=> Acetate + L-Ornithine (R00669, EC 3.5.1.16). Catalysed by acetylornithine deacetylase: KPN2242_10100, KPN2242_24275.

[Leucine biosynthesis, 2-oxoisovalerate => 2-oxoisocaproate (module M00432, complete in this genome)]
(1) 3-Methyl-2-oxobutanoic acid + Acetyl-CoA => alpha-Isopropylmalate. alpha-Isopropylmalate + CoA <=> Acetyl-CoA + 3-Methyl-2-oxobutanoic acid + H2O (R01213, EC 2.3.3.13). Catalysed by 2-isopropylmalate synthase: KPN2242_02835, KPN2242_18060.
(2) alpha-Isopropylmalate => (2R,3S)-3-Isopropylmalate. alpha-Isopropylmalate <=> 2-Isopropylmaleate + H2O (R03968, EC 4.2.1.33). Catalysed by 3-isopropylmalate/(R)-2-methylmalate dehydratase large subunit: KPN2242_02825; 3-isopropylmalate/(R)-2-methylmalate dehydratase small subunit: leuD (KPN2242_02820). Then: (2R,3S)-3-Isopropylmalate <=> 2-Isopropylmaleate + H2O (R04001, EC 4.2.1.33). Catalysed by 3-isopropylmalate/(R)-2-methylmalate dehydratase large subunit: KPN2242_02825; 3-isopropylmalate/(R)-2-methylmalate dehydratase small subunit: leuD.
(3) (2R,3S)-3-Isopropylmalate => 4-Methyl-2-oxopentanoate. (2R,3S)-3-Isopropylmalate + NAD+ <=> (2S)-2-Isopropyl-3-oxosuccinate + NADH + H+ (R04426, EC 1.1.1.85). Catalysed by 3-isopropylmalate dehydrogenase: KPN2242_02830. Then: 4-Methyl-2-oxopentanoate + CO2 <=> (2S)-2-Isopropyl-3-oxosuccinate (R01652). Non-enzymatic.

[Pyruvate oxidation, pyruvate => acetyl-CoA (module M00307, complete in this genome)]
(1) Pyruvate + Thiamin diphosphate => 2-(alpha-Hydroxyethyl)thiamine diphosphate. Pyruvate + Thiamin diphosphate <=> 2-(alpha-Hydroxyethyl)thiamine diphosphate + CO2 (R00014, EC 1.2.4.1, 2.2.1.6). Catalysed by pyruvate dehydrogenase E1 component: aceE (KPN2242_03030); acetolactate synthase I/II/III large subunit: KPN2242_02845, KPN2242_13260, KPN2242_18385, KPN2242_23455, KPN2242_24350; acetolactate synthase I/III small subunit: ilvH, KPN2242_23450; acetolactate synthase II small subunit: ilvM.
(2) 2-(alpha-Hydroxyethyl)thiamine diphosphate + Enzyme N6-(lipoyl)lysine <=> [Dihydrolipoyllysine-residue acetyltransferase] S-acetyldihydrolipoyllysine + Thiamin diphosphate (R03270, EC 1.2.4.1). Catalysed by pyruvate dehydrogenase E1 component: aceE.
(3) [Dihydrolipoyllysine-residue acetyltransferase] S-acetyldihydrolipoyllysine => Acetyl-CoA + Enzyme N6-(dihydrolipoyl)lysine. Acetyl-CoA + Enzyme N6-(dihydrolipoyl)lysine <=> CoA + [Dihydrolipoyllysine-residue acetyltransferase] S-acetyldihydrolipoyllysine (R02569, EC 2.3.1.12). Catalysed by pyruvate dehydrogenase E2 component (dihydrolipoyllysine-residue acetyltransferase): aceF (KPN2242_03035), KPN2242_03740.
* Alternative to steps 1-3: Pyruvate => Acetyl-CoA. Pyruvate + CoA + NAD+ <=> Acetyl-CoA + CO2 + NADH + H+ (R00209, EC 1.2.1.104). Catalysed by pyruvate dehydrogenase E1 component: aceE; dihydrolipoyl dehydrogenase: KPN2242_03040, KPN2242_03735; pyruvate dehydrogenase E2 component (dihydrolipoyllysine-residue acetyltransferase): aceF, KPN2242_03740. Alternatively: 2 Reduced ferredoxin + Acetyl-CoA + CO2 + 2 H+ <=> 2 Oxidized ferredoxin + Pyruvate + CoA (R01196, EC 1.2.7.1). Catalysed by pyruvate-ferredoxin/flavodoxin oxidoreductase: KPN2242_10005. Alternatively: Pyruvate + CoA + Oxidized flavodoxin <=> Acetyl-CoA + CO2 + Reduced flavodoxin (R10866, EC 1.2.8.1). Catalysed by pyruvate-ferredoxin/flavodoxin oxidoreductase: KPN2242_10005.
(4) Enzyme N6-(dihydrolipoyl)lysine => Enzyme N6-(lipoyl)lysine. Enzyme N6-(dihydrolipoyl)lysine + NAD+ <=> Enzyme N6-(lipoyl)lysine + NADH + H+ (R07618, EC 1.8.1.4). Catalysed by dihydrolipoyl dehydrogenase: KPN2242_03040, KPN2242_03735.

[Ectoine biosynthesis, aspartate => ectoine (module M00033, partly present)]
(1) L-Aspartate => 4-Phospho-L-aspartate. ATP + L-Aspartate <=> ADP + 4-Phospho-L-aspartate (R00480, EC 2.7.2.4). Catalysed by aspartate kinase: KPN2242_00100.
(2) 4-Phospho-L-aspartate => L-Aspartate 4-semialdehyde. L-Aspartate 4-semialdehyde + Orthophosphate + NADP+ <=> 4-Phospho-L-aspartate + NADPH + H+ (R02291, EC 1.2.1.11). Catalysed by aspartate-semialdehyde dehydrogenase: KPN2242_11745, KPN2242_22015.
(3) L-Aspartate 4-semialdehyde => L-2,4-Diaminobutanoate. L-Glutamate + L-Aspartate 4-semialdehyde <=> 2-Oxoglutarate + L-2,4-Diaminobutanoate (R06977, EC 2.6.1.76). Catalysed by diaminobutyrate-2-oxoglutarate transaminase: KPN2242_11905.
(4) L-2,4-Diaminobutanoate => N(gamma)-Acetyldiaminobutyrate. Reaction R06978.
(5) N(gamma)-Acetyldiaminobutyrate => Ectoine. Reaction R06979.

[Isoleucine biosynthesis, pyruvate => 2-oxobutanoate (module M00535, partly present)]
(1) Pyruvate => (R)-2-Methylmalate. Reaction R07399.
(2) (R)-2-Methylmalate => 2-Methylmaleate. (R)-2-Methylmalate <=> 2-Methylmaleate + H2O (R03896, EC 4.2.1.35). Catalysed by 3-isopropylmalate/(R)-2-methylmalate dehydratase large subunit: KPN2242_02825; 3-isopropylmalate/(R)-2-methylmalate dehydratase small subunit: leuD.
(3) 2-Methylmaleate => D-erythro-3-Methylmalate. 2-Methylmaleate + H2O <=> D-erythro-3-Methylmalate (R03898, EC 4.2.1.35). Catalysed by 3-isopropylmalate/(R)-2-methylmalate dehydratase large subunit: KPN2242_02825; 3-isopropylmalate/(R)-2-methylmalate dehydratase small subunit: leuD.
(4) D-erythro-3-Methylmalate => 2-Oxobutanoate. 2-Oxobutanoate + CO2 + NADH + H+ <=> D-erythro-3-Methylmalate + NAD+ (R00994, EC 1.1.1.85). Catalysed by 3-isopropylmalate dehydrogenase: KPN2242_02830.

[Further reactions]
* 2-Oxoglutarate <=> L-Glutamate. L-Alanine + 2-Oxoglutarate <=> Pyruvate + L-Glutamate (R00258, EC 2.6.1.2). Catalysed by alanine-synthesizing transaminase: KPN2242_16500.
* Links 2-Oxoglutarate + L-Phenylalanine and L-Glutamate + Phenylpyruvate. L-Phenylalanine + 2-Oxoglutarate <=> Phenylpyruvate + L-Glutamate (R00694, EC 2.6.1.1). Catalysed by aspartate aminotransferase: KPN2242_03805; aspartate aminotransferase: KPN2242_07845.
* Links 2-Oxoglutarate + L-Tyrosine and L-Glutamate + 3-(4-Hydroxyphenyl)pyruvate. L-Tyrosine + 2-Oxoglutarate <=> 3-(4-Hydroxyphenyl)pyruvate + L-Glutamate (R00734, EC 2.6.1.1). Catalysed by aspartate aminotransferase: KPN2242_03805; aspartate aminotransferase: KPN2242_07845.
* 2-Oxoglutarate => Succinyl-CoA. 2-Oxoglutarate + CoA + NAD+ <=> Succinyl-CoA + CO2 + NADH + H+ (R08549, EC 1.2.1.105). Catalysed by 2-oxoglutarate dehydrogenase E1 component: sucA (KPN2242_06510); dihydrolipoyl dehydrogenase: KPN2242_03040, KPN2242_03735; 2-oxoglutarate dehydrogenase E2 component (dihydrolipoamide succinyltransferase): KPN2242_06515.
* 2-Oxoadipate => Glutaryl-CoA. 2-Oxoadipate + CoA + NAD+ <=> Glutaryl-CoA + CO2 + NADH + H+ (R01933, EC 1.2.1.-). Catalysed by dihydrolipoyl dehydrogenase: KPN2242_03040, KPN2242_03735; 2-oxoglutarate dehydrogenase E2 component (dihydrolipoamide succinyltransferase): KPN2242_06515.
* (S)-2-Acetolactate => (R)-Acetoin. (S)-2-Acetolactate <=> (R)-Acetoin + CO2 (R02948, EC 4.1.1.5). Catalysed by acetolactate decarboxylase: KPN2242_13255.
* 3-Methyl-2-oxobutanoic acid => 2-Methylpropanoyl-CoA. 3-Methyl-2-oxobutanoic acid + CoA + NAD+ <=> 2-Methylpropanoyl-CoA + CO2 + NADH + H+ (R01210, EC 1.2.1.25). Catalysed by dihydrolipoyl dehydrogenase: KPN2242_03040, KPN2242_03735.
* 2-Oxobutanoate <=> (S)-2-Aminobutanoate. (S)-2-Aminobutanoate + 2-Oxoglutarate <=> 2-Oxobutanoate + L-Glutamate (R10991, EC 2.6.1.42). Catalysed by branched-chain amino acid aminotransferase: KPN2242_24360.
* (S)-3-Methyl-2-oxopentanoic acid => (S)-2-Methylbutanoyl-CoA. (S)-3-Methyl-2-oxopentanoic acid + CoA + NAD+ <=> (S)-2-Methylbutanoyl-CoA + CO2 + NADH + H+ (R03171, EC 1.2.1.25). Catalysed by dihydrolipoyl dehydrogenase: KPN2242_03040, KPN2242_03735.
* Oxaloacetate <=> L-Aspartate. L-Aspartate + 2-Oxoglutarate <=> Oxaloacetate + L-Glutamate (R00355, EC 2.6.1.1). Catalysed by aspartate aminotransferase: KPN2242_03805; aspartate aminotransferase: KPN2242_07845.
* alpha-Isopropylmalate => (2R,3S)-3-Isopropylmalate. (2R,3S)-3-Isopropylmalate <=> alpha-Isopropylmalate (R10170, EC 4.2.1.33). Catalysed by 3-isopropylmalate/(R)-2-methylmalate dehydratase large subunit: KPN2242_02825; 3-isopropylmalate/(R)-2-methylmalate dehydratase small subunit: leuD.
* (2R,3S)-3-Isopropylmalate => 4-Methyl-2-oxopentanoate. (2R,3S)-3-Isopropylmalate + NAD+ <=> 4-Methyl-2-oxopentanoate + CO2 + NADH + H+ (R10052, EC 1.1.1.85). Catalysed by 3-isopropylmalate dehydrogenase: KPN2242_02830.
* 4-Methyl-2-oxopentanoate <=> L-Leucine. L-Leucine + 2-Oxoglutarate <=> 4-Methyl-2-oxopentanoate + L-Glutamate (R01090, EC 2.6.1.42). Catalysed by branched-chain amino acid aminotransferase: KPN2242_24360.
* 4-Methyl-2-oxopentanoate => 3-Methylbutanoyl-CoA. 4-Methyl-2-oxopentanoate + CoA + NAD+ <=> 3-Methylbutanoyl-CoA + CO2 + NADH + H+ (R01651, EC 1.2.1.25). Catalysed by dihydrolipoyl dehydrogenase: KPN2242_03040, KPN2242_03735.
* 2-(2'-Methylthio)ethylmalic acid <=> 3-(2'-Methylthio)ethylmalic acid (R08620, EC 4.2.1.170). Catalysed by 3-isopropylmalate/(R)-2-methylmalate dehydratase large subunit: KPN2242_02825.
* Links 2-Oxo-5-methylthiopentanoic acid and Homomethionine. 2-Oxo-5-methylthiopentanoic acid + L-Amino acid <=> Homomethionine + 2-Oxo acid (R08622, EC 2.6.1.-). Catalysed by branched-chain amino acid aminotransferase: KPN2242_24360.
* 2-(3'-Methylthio)propylmalic acid <=> 3-(3'-Methylthio)propylmalic acid (R08624, EC 4.2.1.170). Catalysed by 3-isopropylmalate/(R)-2-methylmalate dehydratase large subunit: KPN2242_02825.
* Links 2-Oxo-6-methylthiohexanoic acid and Dihomomethionine. 2-Oxo-6-methylthiohexanoic acid + L-Amino acid <=> Dihomomethionine + 2-Oxo acid (R08626, EC 2.6.1.-). Catalysed by branched-chain amino acid aminotransferase: KPN2242_24360.
* 2-(4'-Methylthio)butylmalic acid <=> 3-(4'-Methylthio)butylmalic acid (R08628, EC 4.2.1.170). Catalysed by 3-isopropylmalate/(R)-2-methylmalate dehydratase large subunit: KPN2242_02825.
* 2-(5'-Methylthio)pentylmalic acid <=> 3-(5'-Methylthio)pentylmalic acid (R08634, EC 4.2.1.170). Catalysed by 3-isopropylmalate/(R)-2-methylmalate dehydratase large subunit: KPN2242_02825.
* 2-(6'-Methylthio)hexylmalic acid <=> 3-(6'-Methylthio)hexylmalic acid (R08641, EC 4.2.1.170). Catalysed by 3-isopropylmalate/(R)-2-methylmalate dehydratase large subunit: KPN2242_02825.
* 2-(7'-Methylthio)heptylmalic acid <=> 3-(7'-Methylthio)heptylmalic acid (R08645, EC 4.2.1.170). Catalysed by 3-isopropylmalate/(R)-2-methylmalate dehydratase large subunit: KPN2242_02825.

[Modules complete in this genome]
* Valine/isoleucine biosynthesis, pyruvate => valine / 2-oxobutanoate => isoleucine (M00019)
* Ornithine biosynthesis, glutamate => ornithine (M00028)
* Citrate cycle, first carbon oxidation, oxaloacetate => 2-oxoglutarate (M00010)
* Citrate cycle, second carbon oxidation, 2-oxoglutarate => oxaloacetate (M00011)
* Leucine biosynthesis, 2-oxoisovalerate => 2-oxoisocaproate (M00432)
* Pyruvate oxidation, pyruvate => acetyl-CoA (M00307)
